Generated by homology with MetaCyc database (JunGeng/Microbiota-D3): adenosine ribonucleotides de novo biosynthesis
Organism: Clostridium sp.
3 reactions and 3 genes.

- GTP + IMP + L-aspartate → adenylo-succinate + GDP + 2 H+ + phosphate in the system. adenylosuccinate synthetase;adenylosuccinate synthase (EC 6.3.4.4), encoded by WP_008401379.1. Rhea 15753; KEGG R01135.
- adenylo-succinate ⇌ AMP + fumarate in the system. adenylosuccinate lyase (EC 4.3.2.2), encoded by WP_021944856.1. Rhea 16856; KEGG R01083.
- AMP + ATP ⇌ 2 ADP in the system. adenylate kinase;AMP kinase (EC 2.7.4.3), encoded by WP_021944968.1. Rhea 12973; KEGG R00127.

Genes: WP_021944856.1, WP_008401379.1, WP_021944968.1